D-Alanine metabolism in Coraliomargarita akajimensis (strain DSM 45221 / IAM 15411 / JCM 23193 / KCTC 12865)
Subsystem of Path2Models BMID000000141557, a genome-scale metabolic model of Coraliomargarita akajimensis (strain DSM 45221 / IAM 15411 / JCM 23193 / KCTC 12865). It holds 2 reactions and 4 genes.
The model assigns no subsystems; reactions are grouped by the KEGG pathway of their KEGG reaction, so a group may be only a fragment of its pathway. Arrows are two-way because the pipeline did not curate directions.

1. D-alanine:D-alanine ligase (ADP-forming) (MNXR614_i), EC 6.3.2.4
   H(+) + D-alanyl-D-alanine + ADP + phosphate <-> 2 D-alanine zwitterion + ATP  (intracellular)
   Genes: Caka_3074 or MetaCyc_GI4D_3131_MONOMER
   KEGG R01150

2. alanine racemase (MNXR626_i), EC 5.1.1.1
   D-alanine zwitterion <-> L-alanine zwitterion  (intracellular)
   Genes: Caka_1154 or MetaCyc_GI4D_1166_MONOMER
   KEGG R00401

Genes: Caka_3074, MetaCyc_GI4D_3131_MONOMER, Caka_1154, MetaCyc_GI4D_1166_MONOMER